Tropane, piperidine and pyridine alkaloid biosynthesis in Chlamydia trachomatis serovar D (strain D-EC)
Subsystem of Path2Models BMID000000142202, a genome-scale metabolic model of Chlamydia trachomatis serovar D (strain D-EC). It holds 1 reaction and 1 gene.
The model assigns no subsystems; reactions are grouped by the KEGG pathway of their KEGG reaction, so a group may be only a fragment of its pathway. Arrows are two-way because the pipeline did not curate directions.

reaction | equation | compartment | EC | gene rule | PMID
L-Phenylalanine:2-oxoglutarate aminotransferase | 2-oxoglutarate + L-phenylalanine <-> keto-phenylpyruvate + L-glutamate | intracellular | 2.6.1.1, 2.6.1.24, 2.6.1.42, 2.6.1.5, 2.6.1.57, 2.6.1.58, 2.6.1.60, 2.6.1.7, 2.6.1.9 | MetaCyc_GJU4_672_MONOMER | -